A KEGG organism pathway
Organism: Bacillus sp. BH072 (Prokaryotes > Bacteria > Bacilli > Bacillus)
Derived from the reference map by orthology, which does not show that the pathway is active here.

[Reactions]
  Genistein + ATP + H2O <=> Genistein 7-O-phosphate + AMP + Orthophosphate (R13681, EC 2.7.9.7). Catalysed by phenolic phosphate synthase: OY17_19465.
  Genistein + ATP + H2O <=> Genistein 4'-O-phosphate + AMP + Orthophosphate (R13682, EC 2.7.9.7). Catalysed by phenolic phosphate synthase: OY17_19465.

The pathway described above: Degradation of flavonoids - Bacillus sp. BH072
KEGG pathway bacb00946
Class: Metabolism > Biosynthesis of other secondary metabolites
